# Sulfur cycle - Desulfonema magnum
KEGG pathway dmm01320
Organism: Desulfonema magnum (Prokaryotes > Bacteria > Thermodesulfobacteriota > Desulfonema)
Projected from a reference pathway through KEGG orthologs, so not all of it need apply to this organism.
Class: Pathway map

Sulfur is one of the six most common chemical elements CHNOPS that constitute living organisms. This map shows a biogeochemical cycle of sulfur compounds and how different microorganisms are responsible for chemical transformations under different environments including atmospheric, hydrospheric and lithospheric environments. Details of chemical reactions and responsible enzymes are shown in map00920 for Sulfur metabolism. Here chemical transformations are represented by KEGG modules, including sulfur reduction from elemental sulfur to hydrogen sulfide by sulfur-reducing bacteria and archaea, sulfide oxidation from hydrogen sulfide to elemental sulfur by sulfur-oxidizing phototrophs, sulfur oxidataion from thiosulfate to sulfate by sulfur-oxidizing chemotrophs, dissimilatory sulfate reduction by sulfate-reducing bacteria and archaea, and assimilatory sulfate reduction by both prokaryotes and eukaryotes excluding animals.

Dissimilatory sulfate reduction, sulfate => H2S (module M00596, complete in this genome)
Step 1: Sulfate => Adenylyl sulfate. ATP + Sulfate <=> Diphosphate + Adenylyl sulfate (R00529, EC 2.7.7.4). Catalysed by sulfate adenylyltransferase: cysC (dnm_073650), sat (dnm_073870).
Step 2: Adenylyl sulfate => Sulfite. AMP + Sulfite + FAD <=> Adenylyl sulfate + FADH2 (R08553, EC 1.8.99.2). Catalysed by adenylylsulfate reductase, subunit A: aprA (dnm_076470); adenylylsulfate reductase, subunit B: aprB (dnm_076460).
Step 3: Sulfite => Protein-trisulfide. Protein-trisulfide + NAD+ + 3 H2O <=> Protein dithiol + Sulfite + NADH + H+ (R00861, EC 1.8.1.22). Catalysed by dissimilatory sulfite reductase alpha subunit: dsrA (dnm_073380); dissimilatory sulfite reductase beta subunit: dsrB (dnm_073370).
Step 4: Protein-trisulfide => Hydrogen sulfide. Hydrogen sulfide + Protein dithiol + 2 p-Benzoquinone <=> Protein-trisulfide + 2 Hydroquinone (R13227, EC 1.8.5.10). Catalysed by [DsrC]-trisulfide reductase subunit M: dsrM (dnm_008670); [DsrC]-trisulfide reductase subunit K: dsrK (dnm_008680); [DsrC]-trisulfide reductase subunit J: dsrJ (dnm_008690); [DsrC]-trisulfide reductase subunit O: dsrO (dnm_008700); [DsrC]-trisulfide reductase subunit P: dsrP (dnm_008710).

Further reactions
- 3'-Phosphoadenylyl sulfate => Sulfite. Thioredoxin + 3'-Phosphoadenylyl sulfate <=> Thioredoxin disulfide + Sulfite + Adenosine 3',5'-bisphosphate (R02021, EC 1.8.4.8). Catalysed by phosphoadenosine phosphosulfate reductase: dnm_057430.
- Hydrogen sulfide => L-Cysteine. O-Acetyl-L-serine + Hydrogen sulfide <=> L-Cysteine + Acetate (R00897, EC 2.5.1.47). Catalysed by cysteine synthase: cysK (dnm_062870).

Modules complete in this genome
- Cysteine biosynthesis, serine => cysteine (M00021)
- Dissimilatory sulfate reduction, sulfate => H2S (M00596)
